AGORA2 Escherichia coli HM27: Aminobenzoate degradation
Organism: Escherichia coli HM27
4 reactions and 6 genes.

- 4-hydroxybenzoate + H+ <-> CO2 + Phenol in the cytosol. 4 hydroxybenzoate carboxy lyase phenol forming, encoded by HM27_RS11305. MetaNetX MNXR7063.
- 4-nitrophenyl phosphate(2-) + H2O -> H+ + phosphate + 4-Hydroxynitrobenzene, p-Nitrophenol in the cytosol. 4-Nitrophenyl phosphate phosphohydrolase (EC 3.1.3.1, 3.1.3.2, 3.1.3.41), encoded by (WP_000814404.1 or HM27_RS20010) or WP_000114252.1. MetaNetX MNXR6332.
- anthranilate + ATP <-> N-Adenylylanthranilate + Diphosphate in the cytosol. ATP:anthranilate N-adenylyltransferase, encoded by HM27_RS19335.
- Benzamide + H2O -> benzoate + Ammonium in the cytosol. Acylamide aminohydrolase (EC 3.5.1.4), encoded by HM27_RS08710. MetaNetX MNXR93869.